One subsystem of modelSbo (franciscozorrilla/Chalmers-iGEM2018), a genome-scale metabolic model of an organism or community that the file does not name: 200 reactions and 23 genes (part 1 of 2).

1. myo-inositol-1-phosphate synthase, EC 5.5.1.4
   D-glucose 6-phosphate => 1D-myo-inositol 1-phosphate  (cytoplasm)
   Genes: KQC43108.1
   Note: Included by getModelFromHomology

2. myo-inositol 1-phosphatase, EC 3.1.3.25
   1D-myo-inositol 1-phosphate + H2O => myo-inositol + phosphate  (cytoplasm)
   Genes: KQC43526.1 or KQC44706.1
   Note: Included by getModelFromHomology

3. triose-phosphate isomerase, EC 5.3.1.1
   dihydroxyacetone phosphate <=> glyceraldehyde 3-phosphate  (cytoplasm)
   Genes: KQC44925.1
   Note: Included by getModelFromHomology

4. PI synthase (1-16:0, 2-16:1), ER membrane, EC 2.7.8.11
   CDP-diacylglycerol (1-16:0, 2-16:1) + myo-inositol => H+ + CMP + 1-phosphatidyl-1D-myo-inositol (1-16:0, 2-16:1)  (endoplasmic reticulum membrane)
   Genes: KQC40712.1
   Note: Included by getModelFromHomology

5. PI synthase (1-16:1, 2-16:1), ER membrane, EC 2.7.8.11
   CDP-diacylglycerol (1-16:1, 2-16:1) + myo-inositol => H+ + CMP + 1-phosphatidyl-1D-myo-inositol (1-16:1, 2-16:1)  (endoplasmic reticulum membrane)
   Genes: KQC40712.1
   Note: Included by getModelFromHomology

6. PI synthase (1-18:0, 2-16:1), ER membrane, EC 2.7.8.11
   CDP-diacylglycerol (1-18:0, 2-16:1) + myo-inositol => H+ + CMP + 1-phosphatidyl-1D-myo-inositol (1-18:0, 2-16:1)  (endoplasmic reticulum membrane)
   Genes: KQC40712.1
   Note: Included by getModelFromHomology

7. PI synthase (1-18:1, 2-16:1), ER membrane, EC 2.7.8.11
   CDP-diacylglycerol (1-18:1, 2-16:1) + myo-inositol => H+ + CMP + 1-phosphatidyl-1D-myo-inositol (1-18:1, 2-16:1)  (endoplasmic reticulum membrane)
   Genes: KQC40712.1
   Note: Included by getModelFromHomology

8. PI synthase (1-16:0, 2-18:1), ER membrane, EC 2.7.8.11
   CDP-diacylglycerol (1-16:0, 2-18:1) + myo-inositol => H+ + CMP + 1-phosphatidyl-1D-myo-inositol (1-16:0, 2-18:1)  (endoplasmic reticulum membrane)
   Genes: KQC40712.1
   Note: Included by getModelFromHomology

9. PI synthase (1-16:1, 2-18:1), ER membrane, EC 2.7.8.11
   CDP-diacylglycerol (1-16:1, 2-18:1) + myo-inositol => H+ + CMP + 1-phosphatidyl-1D-myo-inositol (1-16:1, 2-18:1)  (endoplasmic reticulum membrane)
   Genes: KQC40712.1
   Note: Included by getModelFromHomology

10. PI synthase (1-18:0, 2-18:1), ER membrane, EC 2.7.8.11
   CDP-diacylglycerol (1-18:0, 2-18:1) + myo-inositol => H+ + CMP + 1-phosphatidyl-1D-myo-inositol (1-18:0, 2-18:1)  (endoplasmic reticulum membrane)
   Genes: KQC40712.1
   Note: Included by getModelFromHomology

11. PI synthase (1-18:1, 2-18:1), ER membrane, EC 2.7.8.11
   CDP-diacylglycerol (1-18:1, 2-18:1) + myo-inositol => H+ + CMP + 1-phosphatidyl-1D-myo-inositol (1-18:1, 2-18:1)  (endoplasmic reticulum membrane)
   Genes: KQC40712.1
   Note: Included by getModelFromHomology

12. phosphatidylinositol 4-kinase (1-16:0, 2-16:1), vacuolar membrane, EC 2.7.1.67
   1-phosphatidyl-1D-myo-inositol (1-16:0, 2-16:1) + ATP => H+ + ADP + 1-phosphatidyl-1D-myo-inositol 4-phosphate (1-16:0, 2-16:1)  (vacuolar membrane)
   Genes: KQC43062.1 or KQC43063.1
   Note: Included by getModelFromHomology

13. phosphatidylinositol 4-kinase (1-16:1, 2-16:1), vacuolar membrane, EC 2.7.1.67
   ATP + 1-phosphatidyl-1D-myo-inositol (1-16:1, 2-16:1) => H+ + ADP + 1-phosphatidyl-1D-myo-inositol 4-phosphate (1-16:1, 2-16:1)  (vacuolar membrane)
   Genes: KQC43062.1 or KQC43063.1
   Note: Included by getModelFromHomology

14. phosphatidylinositol 4-kinase (1-18:0, 2-16:1), vacuolar membrane, EC 2.7.1.67
   ATP + 1-phosphatidyl-1D-myo-inositol (1-18:0, 2-16:1) => H+ + ADP + 1-phosphatidyl-1D-myo-inositol 4-phosphate (1-18:0, 2-16:1)  (vacuolar membrane)
   Genes: KQC43062.1 or KQC43063.1
   Note: Included by getModelFromHomology

15. phosphatidylinositol 4-kinase (1-18:1, 2-16:1), vacuolar membrane, EC 2.7.1.67
   ATP + 1-phosphatidyl-1D-myo-inositol (1-18:1, 2-16:1) => H+ + ADP + 1-phosphatidyl-1D-myo-inositol 4-phosphate (1-18:1, 2-16:1)  (vacuolar membrane)
   Genes: KQC43062.1 or KQC43063.1
   Note: Included by getModelFromHomology

16. phosphatidylinositol 4-kinase (1-16:0, 2-18:1), vacuolar membrane, EC 2.7.1.67
   ATP + 1-phosphatidyl-1D-myo-inositol (1-16:0, 2-18:1) => H+ + ADP + 1-phosphatidyl-1D-myo-inositol 4-phosphate (1-16:0, 2-18:1)  (vacuolar membrane)
   Genes: KQC43062.1 or KQC43063.1
   Note: Included by getModelFromHomology

17. phosphatidylinositol 4-kinase (1-16:1, 2-18:1), vacuolar membrane, EC 2.7.1.67
   ATP + 1-phosphatidyl-1D-myo-inositol (1-16:1, 2-18:1) => H+ + ADP + 1-phosphatidyl-1D-myo-inositol 4-phosphate (1-16:1, 2-18:1)  (vacuolar membrane)
   Genes: KQC43062.1 or KQC43063.1
   Note: Included by getModelFromHomology

18. phosphatidylinositol 4-kinase (1-18:0, 2-18:1), vacuolar membrane, EC 2.7.1.67
   ATP + 1-phosphatidyl-1D-myo-inositol (1-18:0, 2-18:1) => H+ + ADP + 1-phosphatidyl-1D-myo-inositol 4-phosphate (1-18:0, 2-18:1)  (vacuolar membrane)
   Genes: KQC43062.1 or KQC43063.1
   Note: Included by getModelFromHomology

19. phosphatidylinositol 4-kinase (1-18:1, 2-18:1), vacuolar membrane, EC 2.7.1.67
   ATP + 1-phosphatidyl-1D-myo-inositol (1-18:1, 2-18:1) => H+ + ADP + 1-phosphatidyl-1D-myo-inositol 4-phosphate (1-18:1, 2-18:1)  (vacuolar membrane)
   Genes: KQC43062.1 or KQC43063.1
   Note: Included by getModelFromHomology

20. phosphatidylinositol 4-kinase (1-16:0, 2-16:1), nucleus, EC 2.7.1.67
   ATP + 1-phosphatidyl-1D-myo-inositol (1-16:0, 2-16:1) => ADP + H+ + 1-phosphatidyl-1D-myo-inositol 4-phosphate (1-16:0, 2-16:1)  (nucleus)
   Genes: KQC41583.1 or KQC42389.1
   Note: Included by getModelFromHomology

21. PI 4-P 5-kinase (1-16:0, 2-16:1), nucleus, EC 2.7.1.68
   ATP + 1-phosphatidyl-1D-myo-inositol 4-phosphate (1-16:0, 2-16:1) => ADP + H+ + 1-phosphatidyl-1D-myo-inositol 4,5-bisphosphate (1-16:0, 2-16:1)  (nucleus)
   Genes: KQC44772.1
   Note: Included by getModelFromHomology

22. PI 4,5-P2 phospholipase C (1-16:0, 2-16:1), nucleus, EC 3.1.4.11
   H2O + 1-phosphatidyl-1D-myo-inositol 4,5-bisphosphate (1-16:0, 2-16:1) => 1D-myo-inositol 1,4,5-trisphosphate + H+ + diglyceride (1-16:0, 2-16:1)  (nucleus)
   Genes: KQC40376.1
   Note: Included by getModelFromHomology

23. inositol-1,4,5-triphosphate 6-kinase, nucleus, EC 2.7.1.151
   1D-myo-inositol 1,4,5-trisphosphate + ATP + H+ => 1D-myo-inositol 1,4,5,6-tetrakisphosphate + ADP  (nucleus)
   Genes: KQC44804.1
   Note: Included by getModelFromHomology

24. inositol-1,4,5,6- tetrakisphosphate 3-kinase, nucleus, EC 2.7.1.151
   1D-myo-inositol 1,4,5,6-tetrakisphosphate + ATP + H+ => ADP + myo-inositol 1,3,4,5,6-pentakisphosphate  (nucleus)
   Genes: KQC44804.1
   Note: Included by getModelFromHomology

25. inositol-1,3,4,5,6-pentakisphosphate 2-kinase, EC 2.7.1.158
   ATP + H+ + myo-inositol 1,3,4,5,6-pentakisphosphate => ADP + myo-inositol hexakisphosphate  (nucleus)
   Genes: KQC44680.1
   Note: Included by getModelFromHomology

26. inositol-1,4,5-trisphosphate 3-kinase, nucleus, EC 2.7.1.151
   1D-myo-inositol 1,4,5-trisphosphate + ATP + H+ => 1D-myo-inositol 1,3,4,5-tetrakisphosphate + ADP  (nucleus)
   Genes: KQC44804.1
   Note: Included by getModelFromHomology

27. inositol-1,3,4,5-triphosphate 6-kinase, nucleus, EC 2.7.1.151
   1D-myo-inositol 1,3,4,5-tetrakisphosphate + ATP + H+ => ADP + myo-inositol 1,3,4,5,6-pentakisphosphate  (nucleus)
   Genes: KQC44804.1
   Note: Included by getModelFromHomology

28. phosphatidylinositol 4-kinase (1-16:1, 2-16:1), nucleus, EC 2.7.1.67
   ATP + 1-phosphatidyl-1D-myo-inositol (1-16:1, 2-16:1) => ADP + H+ + 1-phosphatidyl-1D-myo-inositol 4-phosphate (1-16:1, 2-16:1)  (nucleus)
   Genes: KQC41583.1 or KQC42389.1
   Note: Included by getModelFromHomology

29. PI 4-P 5-kinase (1-16:1, 2-16:1), nucleus, EC 2.7.1.68
   ATP + 1-phosphatidyl-1D-myo-inositol 4-phosphate (1-16:1, 2-16:1) => ADP + H+ + 1-phosphatidyl-1D-myo-inositol 4,5-bisphosphate (1-16:1, 2-16:1)  (nucleus)
   Genes: KQC44772.1
   Note: Included by getModelFromHomology

30. PI 4,5-P2 phospholipase C (1-16:1, 2-16:1), nucleus, EC 3.1.4.11
   H2O + 1-phosphatidyl-1D-myo-inositol 4,5-bisphosphate (1-16:1, 2-16:1) => 1D-myo-inositol 1,4,5-trisphosphate + H+ + diglyceride (1-16:1, 2-16:1)  (nucleus)
   Genes: KQC40376.1
   Note: Included by getModelFromHomology

31. phosphatidylinositol 4-kinase (1-18:0, 2-16:1), nucleus, EC 2.7.1.67
   ATP + 1-phosphatidyl-1D-myo-inositol (1-18:0, 2-16:1) => ADP + H+ + 1-phosphatidyl-1D-myo-inositol 4-phosphate (1-18:0, 2-16:1)  (nucleus)
   Genes: KQC41583.1 or KQC42389.1
   Note: Included by getModelFromHomology

32. PI 4-P 5-kinase (1-18:0, 2-16:1), nucleus, EC 2.7.1.68
   ATP + 1-phosphatidyl-1D-myo-inositol 4-phosphate (1-18:0, 2-16:1) => ADP + H+ + 1-phosphatidyl-1D-myo-inositol 4,5-bisphosphate (1-18:0, 2-16:1)  (nucleus)
   Genes: KQC44772.1
   Note: Included by getModelFromHomology

33. PI 4,5-P2 phospholipase C (1-18:0, 2-16:1), nucleus, EC 3.1.4.11
   H2O + 1-phosphatidyl-1D-myo-inositol 4,5-bisphosphate (1-18:0, 2-16:1) => 1D-myo-inositol 1,4,5-trisphosphate + H+ + diglyceride (1-18:0, 2-16:1)  (nucleus)
   Genes: KQC40376.1
   Note: Included by getModelFromHomology

34. phosphatidylinositol 4-kinase (1-18:1, 2-16:1), nucleus, EC 2.7.1.67
   ATP + 1-phosphatidyl-1D-myo-inositol (1-18:1, 2-16:1) => ADP + H+ + 1-phosphatidyl-1D-myo-inositol 4-phosphate (1-18:1, 2-16:1)  (nucleus)
   Genes: KQC41583.1 or KQC42389.1
   Note: Included by getModelFromHomology

35. PI 4-P 5-kinase (1-18:1, 2-16:1), nucleus, EC 2.7.1.68
   ATP + 1-phosphatidyl-1D-myo-inositol 4-phosphate (1-18:1, 2-16:1) => ADP + H+ + 1-phosphatidyl-1D-myo-inositol 4,5-bisphosphate (1-18:1, 2-16:1)  (nucleus)
   Genes: KQC44772.1
   Note: Included by getModelFromHomology

36. PI 4,5-P2 phospholipase C (1-18:1, 2-16:1), nucleus, EC 3.1.4.11
   H2O + 1-phosphatidyl-1D-myo-inositol 4,5-bisphosphate (1-18:1, 2-16:1) => 1D-myo-inositol 1,4,5-trisphosphate + H+ + diglyceride (1-18:1, 2-16:1)  (nucleus)
   Genes: KQC40376.1
   Note: Included by getModelFromHomology

37. phosphatidylinositol 4-kinase (1-16:0, 2-18:1), nucleus, EC 2.7.1.67
   ATP + 1-phosphatidyl-1D-myo-inositol (1-16:0, 2-18:1) => ADP + H+ + 1-phosphatidyl-1D-myo-inositol 4-phosphate (1-16:0, 2-18:1)  (nucleus)
   Genes: KQC41583.1 or KQC42389.1
   Note: Included by getModelFromHomology

38. PI 4-P 5-kinase (1-16:0, 2-18:1), nucleus, EC 2.7.1.68
   ATP + 1-phosphatidyl-1D-myo-inositol 4-phosphate (1-16:0, 2-18:1) => ADP + H+ + 1-phosphatidyl-1D-myo-inositol 4,5-bisphosphate (1-16:0, 2-18:1)  (nucleus)
   Genes: KQC44772.1
   Note: Included by getModelFromHomology

39. PI 4,5-P2 phospholipase C (1-16:0, 2-18:1), nucleus, EC 3.1.4.11
   H2O + 1-phosphatidyl-1D-myo-inositol 4,5-bisphosphate (1-16:0, 2-18:1) => 1D-myo-inositol 1,4,5-trisphosphate + H+ + diglyceride (1-16:0, 2-18:1)  (nucleus)
   Genes: KQC40376.1
   Note: Included by getModelFromHomology

40. phosphatidylinositol 4-kinase (1-16:1, 2-18:1), nucleus, EC 2.7.1.67
   ATP + 1-phosphatidyl-1D-myo-inositol (1-16:1, 2-18:1) => ADP + H+ + 1-phosphatidyl-1D-myo-inositol 4-phosphate (1-16:1, 2-18:1)  (nucleus)
   Genes: KQC41583.1 or KQC42389.1
   Note: Included by getModelFromHomology

41. PI 4-P 5-kinase (1-16:1, 2-18:1), nucleus, EC 2.7.1.68
   ATP + 1-phosphatidyl-1D-myo-inositol 4-phosphate (1-16:1, 2-18:1) => ADP + H+ + 1-phosphatidyl-1D-myo-inositol 4,5-bisphosphate (1-16:1, 2-18:1)  (nucleus)
   Genes: KQC44772.1
   Note: Included by getModelFromHomology

42. PI 4,5-P2 phospholipase C (1-16:1, 2-18:1), nucleus, EC 3.1.4.11
   H2O + 1-phosphatidyl-1D-myo-inositol 4,5-bisphosphate (1-16:1, 2-18:1) => 1D-myo-inositol 1,4,5-trisphosphate + H+ + diglyceride (1-16:1, 2-18:1)  (nucleus)
   Genes: KQC40376.1
   Note: Included by getModelFromHomology

43. phosphatidylinositol 4-kinase (1-18:0, 2-18:1), nucleus, EC 2.7.1.67
   ATP + 1-phosphatidyl-1D-myo-inositol (1-18:0, 2-18:1) => ADP + H+ + 1-phosphatidyl-1D-myo-inositol 4-phosphate (1-18:0, 2-18:1)  (nucleus)
   Genes: KQC41583.1 or KQC42389.1
   Note: Included by getModelFromHomology

44. PI 4-P 5-kinase (1-18:0, 2-18:1), nucleus, EC 2.7.1.68
   ATP + 1-phosphatidyl-1D-myo-inositol 4-phosphate (1-18:0, 2-18:1) => ADP + H+ + 1-phosphatidyl-1D-myo-inositol 4,5-bisphosphate (1-18:0, 2-18:1)  (nucleus)
   Genes: KQC44772.1
   Note: Included by getModelFromHomology

45. PI 4,5-P2 phospholipase C (1-18:0, 2-18:1), nucleus, EC 3.1.4.11
   H2O + 1-phosphatidyl-1D-myo-inositol 4,5-bisphosphate (1-18:0, 2-18:1) => 1D-myo-inositol 1,4,5-trisphosphate + H+ + diglyceride (1-18:0, 2-18:1)  (nucleus)
   Genes: KQC40376.1
   Note: Included by getModelFromHomology

46. phosphatidylinositol 4-kinase (1-18:1, 2-18:1), nucleus, EC 2.7.1.67
   ATP + 1-phosphatidyl-1D-myo-inositol (1-18:1, 2-18:1) => ADP + H+ + 1-phosphatidyl-1D-myo-inositol 4-phosphate (1-18:1, 2-18:1)  (nucleus)
   Genes: KQC41583.1 or KQC42389.1
   Note: Included by getModelFromHomology

47. PI 4-P 5-kinase (1-18:1, 2-18:1), nucleus, EC 2.7.1.68
   ATP + 1-phosphatidyl-1D-myo-inositol 4-phosphate (1-18:1, 2-18:1) => ADP + H+ + 1-phosphatidyl-1D-myo-inositol 4,5-bisphosphate (1-18:1, 2-18:1)  (nucleus)
   Genes: KQC44772.1
   Note: Included by getModelFromHomology

48. PI 4,5-P2 phospholipase C (1-18:1, 2-18:1), nucleus, EC 3.1.4.11
   H2O + 1-phosphatidyl-1D-myo-inositol 4,5-bisphosphate (1-18:1, 2-18:1) => 1D-myo-inositol 1,4,5-trisphosphate + H+ + diglyceride (1-18:1, 2-18:1)  (nucleus)
   Genes: KQC40376.1
   Note: Included by getModelFromHomology

49. phosphatidylinositol 3-kinase (1-16:0, 2-16:1), vacuolar membrane, EC 2.7.1.137, 2.7.11.1
   1-phosphatidyl-1D-myo-inositol (1-16:0, 2-16:1) + ATP => H+ + ADP + 1-phosphatidyl-1D-myo-inositol 3-phosphate (1-16:0, 2-16:1)  (vacuolar membrane)
   Genes: KQC45509.1 and KQC42336.1
   Note: Included by getModelFromHomology

50. PI 3-P 5-kinase (1-16:0, 2-16:1), vacuolar membrane, EC 2.7.1.150
   ATP + 1-phosphatidyl-1D-myo-inositol 3-phosphate (1-16:0, 2-16:1) => H+ + ADP + 1-phosphatidyl-1D-myo-inositol 3,5-bisphosphate (1-16:0, 2-16:1)  (vacuolar membrane)
   Genes: KQC44139.1
   Note: Included by getModelFromHomology

51. phosphatidylinositol 3-kinase (1-16:1, 2-16:1), vacuolar membrane, EC 2.7.1.137, 2.7.11.1
   ATP + 1-phosphatidyl-1D-myo-inositol (1-16:1, 2-16:1) => H+ + ADP + 1-phosphatidyl-1D-myo-inositol 3-phosphate (1-16:1, 2-16:1)  (vacuolar membrane)
   Genes: KQC45509.1 and KQC42336.1
   Note: Included by getModelFromHomology

52. PI 3-P 5-kinase (1-16:1, 2-16:1), vacuolar membrane, EC 2.7.1.150
   ATP + 1-phosphatidyl-1D-myo-inositol 3-phosphate (1-16:1, 2-16:1) => H+ + ADP + 1-phosphatidyl-1D-myo-inositol 3,5-bisphosphate (1-16:1, 2-16:1)  (vacuolar membrane)
   Genes: KQC44139.1
   Note: Included by getModelFromHomology

53. phosphatidylinositol 3-kinase (1-18:0, 2-16:1), vacuolar membrane, EC 2.7.1.137, 2.7.11.1
   ATP + 1-phosphatidyl-1D-myo-inositol (1-18:0, 2-16:1) => H+ + ADP + 1-phosphatidyl-1D-myo-inositol 3-phosphate (1-18:0, 2-16:1)  (vacuolar membrane)
   Genes: KQC45509.1 and KQC42336.1
   Note: Included by getModelFromHomology

54. PI 3-P 5-kinase (1-18:0, 2-16:1), vacuolar membrane, EC 2.7.1.150
   ATP + 1-phosphatidyl-1D-myo-inositol 3-phosphate (1-18:0, 2-16:1) => H+ + ADP + 1-phosphatidyl-1D-myo-inositol 3,5-bisphosphate (1-18:0, 2-16:1)  (vacuolar membrane)
   Genes: KQC44139.1
   Note: Included by getModelFromHomology

55. phosphatidylinositol 3-kinase (1-18:1, 2-16:1), vacuolar membrane, EC 2.7.1.137, 2.7.11.1
   ATP + 1-phosphatidyl-1D-myo-inositol (1-18:1, 2-16:1) => H+ + ADP + 1-phosphatidyl-1D-myo-inositol 3-phosphate (1-18:1, 2-16:1)  (vacuolar membrane)
   Genes: KQC45509.1 and KQC42336.1
   Note: Included by getModelFromHomology

56. PI 3-P 5-kinase (1-18:1, 2-16:1), vacuolar membrane, EC 2.7.1.150
   ATP + 1-phosphatidyl-1D-myo-inositol 3-phosphate (1-18:1, 2-16:1) => H+ + ADP + 1-phosphatidyl-1D-myo-inositol 3,5-bisphosphate (1-18:1, 2-16:1)  (vacuolar membrane)
   Genes: KQC44139.1
   Note: Included by getModelFromHomology

57. phosphatidylinositol 3-kinase (1-16:0, 2-18:1), vacuolar membrane, EC 2.7.1.137, 2.7.11.1
   ATP + 1-phosphatidyl-1D-myo-inositol (1-16:0, 2-18:1) => H+ + ADP + 1-phosphatidyl-1D-myo-inositol 3-phosphate (1-16:0, 2-18:1)  (vacuolar membrane)
   Genes: KQC45509.1 and KQC42336.1
   Note: Included by getModelFromHomology

58. PI 3-P 5-kinase (1-16:0, 2-18:1), vacuolar membrane, EC 2.7.1.150
   ATP + 1-phosphatidyl-1D-myo-inositol 3-phosphate (1-16:0, 2-18:1) => H+ + ADP + 1-phosphatidyl-1D-myo-inositol 3,5-bisphosphate (1-16:0, 2-18:1)  (vacuolar membrane)
   Genes: KQC44139.1
   Note: Included by getModelFromHomology

59. phosphatidylinositol 3-kinase (1-16:1, 2-18:1), vacuolar membrane, EC 2.7.1.137, 2.7.11.1
   ATP + 1-phosphatidyl-1D-myo-inositol (1-16:1, 2-18:1) => H+ + ADP + 1-phosphatidyl-1D-myo-inositol 3-phosphate (1-16:1, 2-18:1)  (vacuolar membrane)
   Genes: KQC45509.1 and KQC42336.1
   Note: Included by getModelFromHomology

60. PI 3-P 5-kinase (1-16:1, 2-18:1), vacuolar membrane, EC 2.7.1.150
   ATP + 1-phosphatidyl-1D-myo-inositol 3-phosphate (1-16:1, 2-18:1) => H+ + ADP + 1-phosphatidyl-1D-myo-inositol 3,5-bisphosphate (1-16:1, 2-18:1)  (vacuolar membrane)
   Genes: KQC44139.1
   Note: Included by getModelFromHomology

61. phosphatidylinositol 3-kinase (1-18:0, 2-18:1), vacuolar membrane, EC 2.7.1.137, 2.7.11.1
   ATP + 1-phosphatidyl-1D-myo-inositol (1-18:0, 2-18:1) => H+ + ADP + 1-phosphatidyl-1D-myo-inositol 3-phosphate (1-18:0, 2-18:1)  (vacuolar membrane)
   Genes: KQC45509.1 and KQC42336.1
   Note: Included by getModelFromHomology

62. PI 3-P 5-kinase (1-18:0, 2-18:1), vacuolar membrane, EC 2.7.1.150
   ATP + 1-phosphatidyl-1D-myo-inositol 3-phosphate (1-18:0, 2-18:1) => H+ + ADP + 1-phosphatidyl-1D-myo-inositol 3,5-bisphosphate (1-18:0, 2-18:1)  (vacuolar membrane)
   Genes: KQC44139.1
   Note: Included by getModelFromHomology

63. phosphatidylinositol 3-kinase (1-18:1, 2-18:1), vacuolar membrane, EC 2.7.1.137, 2.7.11.1
   ATP + 1-phosphatidyl-1D-myo-inositol (1-18:1, 2-18:1) => H+ + ADP + 1-phosphatidyl-1D-myo-inositol 3-phosphate (1-18:1, 2-18:1)  (vacuolar membrane)
   Genes: KQC45509.1 and KQC42336.1
   Note: Included by getModelFromHomology

64. PI 3-P 5-kinase (1-18:1, 2-18:1), vacuolar membrane, EC 2.7.1.150
   ATP + 1-phosphatidyl-1D-myo-inositol 3-phosphate (1-18:1, 2-18:1) => H+ + ADP + 1-phosphatidyl-1D-myo-inositol 3,5-bisphosphate (1-18:1, 2-18:1)  (vacuolar membrane)
   Genes: KQC44139.1
   Note: Included by getModelFromHomology

65. PI 4,5-P2 phospholipase C (1-16:0, 2-16:1), cytoplasm, EC 3.1.4.11
   H2O + 1-phosphatidyl-1D-myo-inositol 4,5-bisphosphate (1-16:0, 2-16:1) => H+ + diglyceride (1-16:0, 2-16:1) + 1D-myo-inositol 1,4,5-trisphosphate  (cytoplasm)
   Genes: KQC40376.1
   Note: Included by getModelFromHomology

66. PI 4,5-P2 phospholipase C (1-16:1, 2-16:1), cytoplasm, EC 3.1.4.11
   H2O + 1-phosphatidyl-1D-myo-inositol 4,5-bisphosphate (1-16:1, 2-16:1) => H+ + 1D-myo-inositol 1,4,5-trisphosphate + diglyceride (1-16:1, 2-16:1)  (cytoplasm)
   Genes: KQC40376.1
   Note: Included by getModelFromHomology

67. PI 4,5-P2 phospholipase C (1-18:0, 2-16:1), cytoplasm, EC 3.1.4.11
   H2O + 1-phosphatidyl-1D-myo-inositol 4,5-bisphosphate (1-18:0, 2-16:1) => H+ + 1D-myo-inositol 1,4,5-trisphosphate + diglyceride (1-18:0, 2-16:1)  (cytoplasm)
   Genes: KQC40376.1
   Note: Included by getModelFromHomology

68. PI 4,5-P2 phospholipase C (1-18:1, 2-16:1), cytoplasm, EC 3.1.4.11
   H2O + 1-phosphatidyl-1D-myo-inositol 4,5-bisphosphate (1-18:1, 2-16:1) => H+ + 1D-myo-inositol 1,4,5-trisphosphate + diglyceride (1-18:1, 2-16:1)  (cytoplasm)
   Genes: KQC40376.1
   Note: Included by getModelFromHomology

69. PI 4,5-P2 phospholipase C (1-16:0, 2-18:1), cytoplasm, EC 3.1.4.11
   H2O + 1-phosphatidyl-1D-myo-inositol 4,5-bisphosphate (1-16:0, 2-18:1) => H+ + 1D-myo-inositol 1,4,5-trisphosphate + diglyceride (1-16:0, 2-18:1)  (cytoplasm)
   Genes: KQC40376.1
   Note: Included by getModelFromHomology

70. PI 4,5-P2 phospholipase C (1-16:1, 2-18:1), cytoplasm, EC 3.1.4.11
   H2O + 1-phosphatidyl-1D-myo-inositol 4,5-bisphosphate (1-16:1, 2-18:1) => H+ + 1D-myo-inositol 1,4,5-trisphosphate + diglyceride (1-16:1, 2-18:1)  (cytoplasm)
   Genes: KQC40376.1
   Note: Included by getModelFromHomology

71. PI 4,5-P2 phospholipase C (1-18:0, 2-18:1), cytoplasm, EC 3.1.4.11
   H2O + 1-phosphatidyl-1D-myo-inositol 4,5-bisphosphate (1-18:0, 2-18:1) => H+ + 1D-myo-inositol 1,4,5-trisphosphate + diglyceride (1-18:0, 2-18:1)  (cytoplasm)
   Genes: KQC40376.1
   Note: Included by getModelFromHomology

72. PI 4,5-P2 phospholipase C (1-18:1, 2-18:1), cytoplasm, EC 3.1.4.11
   H2O + 1-phosphatidyl-1D-myo-inositol 4,5-bisphosphate (1-18:1, 2-18:1) => H+ + 1D-myo-inositol 1,4,5-trisphosphate + diglyceride (1-18:1, 2-18:1)  (cytoplasm)
   Genes: KQC40376.1
   Note: Included by getModelFromHomology

73. PI 3-P phosphatase (1-16:0, 2-16:1), ER membrane, EC 3.1.3.-
   H2O + 1-phosphatidyl-1D-myo-inositol 3-phosphate (1-16:0, 2-16:1) => phosphate + 1-phosphatidyl-1D-myo-inositol (1-16:0, 2-16:1)  (endoplasmic reticulum membrane)
   Genes: KQC42816.1
   Note: Included by getModelFromHomology

74. PI 3-P phosphatase (1-16:1, 2-16:1), ER membrane, EC 3.1.3.-
   H2O + 1-phosphatidyl-1D-myo-inositol 3-phosphate (1-16:1, 2-16:1) => phosphate + 1-phosphatidyl-1D-myo-inositol (1-16:1, 2-16:1)  (endoplasmic reticulum membrane)
   Genes: KQC42816.1
   Note: Included by getModelFromHomology

75. PI 3-P phosphatase (1-18:0, 2-16:1), ER membrane, EC 3.1.3.-
   H2O + 1-phosphatidyl-1D-myo-inositol 3-phosphate (1-18:0, 2-16:1) => phosphate + 1-phosphatidyl-1D-myo-inositol (1-18:0, 2-16:1)  (endoplasmic reticulum membrane)
   Genes: KQC42816.1
   Note: Included by getModelFromHomology

76. PI 3-P phosphatase (1-18:1, 2-16:1), ER membrane, EC 3.1.3.-
   H2O + 1-phosphatidyl-1D-myo-inositol 3-phosphate (1-18:1, 2-16:1) => phosphate + 1-phosphatidyl-1D-myo-inositol (1-18:1, 2-16:1)  (endoplasmic reticulum membrane)
   Genes: KQC42816.1
   Note: Included by getModelFromHomology

77. PI 3-P phosphatase (1-16:0, 2-18:1), ER membrane, EC 3.1.3.-
   H2O + 1-phosphatidyl-1D-myo-inositol 3-phosphate (1-16:0, 2-18:1) => phosphate + 1-phosphatidyl-1D-myo-inositol (1-16:0, 2-18:1)  (endoplasmic reticulum membrane)
   Genes: KQC42816.1
   Note: Included by getModelFromHomology

78. PI 3-P phosphatase (1-16:1, 2-18:1), ER membrane, EC 3.1.3.-
   H2O + 1-phosphatidyl-1D-myo-inositol 3-phosphate (1-16:1, 2-18:1) => phosphate + 1-phosphatidyl-1D-myo-inositol (1-16:1, 2-18:1)  (endoplasmic reticulum membrane)
   Genes: KQC42816.1
   Note: Included by getModelFromHomology

79. PI 3-P phosphatase (1-18:0, 2-18:1), ER membrane, EC 3.1.3.-
   H2O + 1-phosphatidyl-1D-myo-inositol 3-phosphate (1-18:0, 2-18:1) => phosphate + 1-phosphatidyl-1D-myo-inositol (1-18:0, 2-18:1)  (endoplasmic reticulum membrane)
   Genes: KQC42816.1
   Note: Included by getModelFromHomology

80. PI 3-P phosphatase (1-18:1, 2-18:1), ER membrane, EC 3.1.3.-
   H2O + 1-phosphatidyl-1D-myo-inositol 3-phosphate (1-18:1, 2-18:1) => phosphate + 1-phosphatidyl-1D-myo-inositol (1-18:1, 2-18:1)  (endoplasmic reticulum membrane)
   Genes: KQC42816.1
   Note: Included by getModelFromHomology

81. PI 3-P phosphatase (1-16:0, 2-16:1), Golgi membrane, EC 3.1.3.-
   H2O + 1-phosphatidyl-1D-myo-inositol 3-phosphate (1-16:0, 2-16:1) => phosphate + 1-phosphatidyl-1D-myo-inositol (1-16:0, 2-16:1)  (Golgi membrane)
   Genes: KQC42816.1
   Note: Included by getModelFromHomology

82. phosphatidylinositol 4-kinase (1-16:0, 2-16:1), Golgi membrane, EC 2.7.1.67
   1-phosphatidyl-1D-myo-inositol (1-16:0, 2-16:1) + ATP => H+ + ADP + 1-phosphatidyl-1D-myo-inositol 4-phosphate (1-16:0, 2-16:1)  (Golgi membrane)
   Genes: (KQC44627.1 and KQC41583.1) or KQC42389.1
   Note: Included by getModelFromHomology

83. PI 4-P phosphatase (1-16:0, 2-16:1), Golgi membrane, EC 3.1.3.-
   H2O + 1-phosphatidyl-1D-myo-inositol 4-phosphate (1-16:0, 2-16:1) => phosphate + 1-phosphatidyl-1D-myo-inositol (1-16:0, 2-16:1)  (Golgi membrane)
   Genes: KQC42816.1
   Note: Included by getModelFromHomology

84. PI 3-P phosphatase (1-16:1, 2-16:1), Golgi membrane, EC 3.1.3.-
   H2O + 1-phosphatidyl-1D-myo-inositol 3-phosphate (1-16:1, 2-16:1) => phosphate + 1-phosphatidyl-1D-myo-inositol (1-16:1, 2-16:1)  (Golgi membrane)
   Genes: KQC42816.1
   Note: Included by getModelFromHomology

85. phosphatidylinositol 4-kinase (1-16:1, 2-16:1), Golgi membrane, EC 2.7.1.67
   ATP + 1-phosphatidyl-1D-myo-inositol (1-16:1, 2-16:1) => H+ + ADP + 1-phosphatidyl-1D-myo-inositol 4-phosphate (1-16:1, 2-16:1)  (Golgi membrane)
   Genes: (KQC44627.1 and KQC41583.1) or KQC42389.1
   Note: Included by getModelFromHomology

86. PI 4-P phosphatase (1-16:1, 2-16:1), Golgi membrane, EC 3.1.3.-
   H2O + 1-phosphatidyl-1D-myo-inositol 4-phosphate (1-16:1, 2-16:1) => phosphate + 1-phosphatidyl-1D-myo-inositol (1-16:1, 2-16:1)  (Golgi membrane)
   Genes: KQC42816.1
   Note: Included by getModelFromHomology

87. PI 3-P phosphatase (1-18:0, 2-16:1), Golgi membrane, EC 3.1.3.-
   H2O + 1-phosphatidyl-1D-myo-inositol 3-phosphate (1-18:0, 2-16:1) => phosphate + 1-phosphatidyl-1D-myo-inositol (1-18:0, 2-16:1)  (Golgi membrane)
   Genes: KQC42816.1
   Note: Included by getModelFromHomology

88. phosphatidylinositol 4-kinase (1-18:0, 2-16:1), Golgi membrane, EC 2.7.1.67
   ATP + 1-phosphatidyl-1D-myo-inositol (1-18:0, 2-16:1) => H+ + ADP + 1-phosphatidyl-1D-myo-inositol 4-phosphate (1-18:0, 2-16:1)  (Golgi membrane)
   Genes: (KQC44627.1 and KQC41583.1) or KQC42389.1
   Note: Included by getModelFromHomology

89. PI 4-P phosphatase (1-18:0, 2-16:1), Golgi membrane, EC 3.1.3.-
   H2O + 1-phosphatidyl-1D-myo-inositol 4-phosphate (1-18:0, 2-16:1) => phosphate + 1-phosphatidyl-1D-myo-inositol (1-18:0, 2-16:1)  (Golgi membrane)
   Genes: KQC42816.1
   Note: Included by getModelFromHomology

90. PI 3-P phosphatase (1-18:1, 2-16:1), Golgi membrane, EC 3.1.3.-
   H2O + 1-phosphatidyl-1D-myo-inositol 3-phosphate (1-18:1, 2-16:1) => phosphate + 1-phosphatidyl-1D-myo-inositol (1-18:1, 2-16:1)  (Golgi membrane)
   Genes: KQC42816.1
   Note: Included by getModelFromHomology

91. phosphatidylinositol 4-kinase (1-18:1, 2-16:1), Golgi membrane, EC 2.7.1.67
   ATP + 1-phosphatidyl-1D-myo-inositol (1-18:1, 2-16:1) => H+ + ADP + 1-phosphatidyl-1D-myo-inositol 4-phosphate (1-18:1, 2-16:1)  (Golgi membrane)
   Genes: (KQC44627.1 and KQC41583.1) or KQC42389.1
   Note: Included by getModelFromHomology

92. PI 4-P phosphatase (1-18:1, 2-16:1), Golgi membrane, EC 3.1.3.-
   H2O + 1-phosphatidyl-1D-myo-inositol 4-phosphate (1-18:1, 2-16:1) => phosphate + 1-phosphatidyl-1D-myo-inositol (1-18:1, 2-16:1)  (Golgi membrane)
   Genes: KQC42816.1
   Note: Included by getModelFromHomology

93. PI 3-P phosphatase (1-16:0, 2-18:1), Golgi membrane, EC 3.1.3.-
   H2O + 1-phosphatidyl-1D-myo-inositol 3-phosphate (1-16:0, 2-18:1) => phosphate + 1-phosphatidyl-1D-myo-inositol (1-16:0, 2-18:1)  (Golgi membrane)
   Genes: KQC42816.1
   Note: Included by getModelFromHomology

94. phosphatidylinositol 4-kinase (1-16:0, 2-18:1), Golgi membrane, EC 2.7.1.67
   ATP + 1-phosphatidyl-1D-myo-inositol (1-16:0, 2-18:1) => H+ + ADP + 1-phosphatidyl-1D-myo-inositol 4-phosphate (1-16:0, 2-18:1)  (Golgi membrane)
   Genes: (KQC44627.1 and KQC41583.1) or KQC42389.1
   Note: Included by getModelFromHomology

95. PI 4-P phosphatase (1-16:0, 2-18:1), Golgi membrane, EC 3.1.3.-
   H2O + 1-phosphatidyl-1D-myo-inositol 4-phosphate (1-16:0, 2-18:1) => phosphate + 1-phosphatidyl-1D-myo-inositol (1-16:0, 2-18:1)  (Golgi membrane)
   Genes: KQC42816.1
   Note: Included by getModelFromHomology

96. PI 3-P phosphatase (1-16:1, 2-18:1), Golgi membrane, EC 3.1.3.-
   H2O + 1-phosphatidyl-1D-myo-inositol 3-phosphate (1-16:1, 2-18:1) => phosphate + 1-phosphatidyl-1D-myo-inositol (1-16:1, 2-18:1)  (Golgi membrane)
   Genes: KQC42816.1
   Note: Included by getModelFromHomology

97. phosphatidylinositol 4-kinase (1-16:1, 2-18:1), Golgi membrane, EC 2.7.1.67
   ATP + 1-phosphatidyl-1D-myo-inositol (1-16:1, 2-18:1) => H+ + ADP + 1-phosphatidyl-1D-myo-inositol 4-phosphate (1-16:1, 2-18:1)  (Golgi membrane)
   Genes: (KQC44627.1 and KQC41583.1) or KQC42389.1
   Note: Included by getModelFromHomology

98. PI 4-P phosphatase (1-16:1, 2-18:1), Golgi membrane, EC 3.1.3.-
   H2O + 1-phosphatidyl-1D-myo-inositol 4-phosphate (1-16:1, 2-18:1) => phosphate + 1-phosphatidyl-1D-myo-inositol (1-16:1, 2-18:1)  (Golgi membrane)
   Genes: KQC42816.1
   Note: Included by getModelFromHomology

99. PI 3-P phosphatase (1-18:0, 2-18:1), Golgi membrane, EC 3.1.3.-
   H2O + 1-phosphatidyl-1D-myo-inositol 3-phosphate (1-18:0, 2-18:1) => phosphate + 1-phosphatidyl-1D-myo-inositol (1-18:0, 2-18:1)  (Golgi membrane)
   Genes: KQC42816.1
   Note: Included by getModelFromHomology

100. phosphatidylinositol 4-kinase (1-18:0, 2-18:1), Golgi membrane, EC 2.7.1.67
   ATP + 1-phosphatidyl-1D-myo-inositol (1-18:0, 2-18:1) => H+ + ADP + 1-phosphatidyl-1D-myo-inositol 4-phosphate (1-18:0, 2-18:1)  (Golgi membrane)
   Genes: (KQC44627.1 and KQC41583.1) or KQC42389.1
   Note: Included by getModelFromHomology

101. PI 4-P phosphatase (1-18:0, 2-18:1), Golgi membrane, EC 3.1.3.-
   H2O + 1-phosphatidyl-1D-myo-inositol 4-phosphate (1-18:0, 2-18:1) => phosphate + 1-phosphatidyl-1D-myo-inositol (1-18:0, 2-18:1)  (Golgi membrane)
   Genes: KQC42816.1
   Note: Included by getModelFromHomology

102. PI 3-P phosphatase (1-18:1, 2-18:1), Golgi membrane, EC 3.1.3.-
   H2O + 1-phosphatidyl-1D-myo-inositol 3-phosphate (1-18:1, 2-18:1) => phosphate + 1-phosphatidyl-1D-myo-inositol (1-18:1, 2-18:1)  (Golgi membrane)
   Genes: KQC42816.1
   Note: Included by getModelFromHomology

103. phosphatidylinositol 4-kinase (1-18:1, 2-18:1), Golgi membrane, EC 2.7.1.67
   ATP + 1-phosphatidyl-1D-myo-inositol (1-18:1, 2-18:1) => H+ + ADP + 1-phosphatidyl-1D-myo-inositol 4-phosphate (1-18:1, 2-18:1)  (Golgi membrane)
   Genes: (KQC44627.1 and KQC41583.1) or KQC42389.1
   Note: Included by getModelFromHomology

104. PI 4-P phosphatase (1-18:1, 2-18:1), Golgi membrane, EC 3.1.3.-
   H2O + 1-phosphatidyl-1D-myo-inositol 4-phosphate (1-18:1, 2-18:1) => phosphate + 1-phosphatidyl-1D-myo-inositol (1-18:1, 2-18:1)  (Golgi membrane)
   Genes: KQC42816.1
   Note: Included by getModelFromHomology

Subsystem: Inositol phosphate metabolism